Zeatin biosynthesis in Neorickettsia risticii (strain Illinois)
Subsystem of Path2Models BMID000000141670, a genome-scale metabolic model of Neorickettsia risticii (strain Illinois). It holds 1 reaction and 1 gene.
The model assigns no subsystems; reactions are grouped by the KEGG pathway of their KEGG reaction, so a group may be only a fragment of its pathway. Arrows are two-way because the pipeline did not curate directions.

- Dimethylallyl diphosphate + polynucleotide <=> diphosphate(3-) + tRNA containing 6-isopentenyladenosine in the intracellular. delta2-isopentenyl-diphosphate:tRNA isopentenyltransferase (EC 2.5.1.75, 2.5.1.8), encoded by NRI_0545.